2420310.3 (emmamglass/Bacterial_Pathogens_GENRE_Database): Pentose and glucuronate interconversions
Organism: Streptococcus sp. FDAARGOS_522
12 reactions and 12 genes.
The model file names no subsystems; reactions are grouped by the subsystem or pathway that their identifiers have in BiGG, VMH, KEGG or MetaCyc, so a group may be only a fragment of its pathway.
Identifiers like sak:SAK_1831 are KEGG genes, often of other species, which seem to stand in for this genome's matching genes.

- L-ribulose-5-phosphate <-> L-Xylulose 5-phosphate in the cytosol. Ribulose Phosphate 3 Epimerase (EC 5.-.-.-, 5.1.3.1, 5.1.3.22), encoded by sak:SAK_1831.
- L-Lyxulose + ATP <-> L-Xylulose 5-phosphate + ADP + H+ in the cytosol. ATP:L-xylulose 5-phosphotransferase (EC 2.7.1.53), encoded by sak:SAK_1823.
- Glucuronide + H2O <-> Alcohol + beta-D-Glucuronic acid in the cytosol. beta-D-glucuronoside glucuronosohydrolase (EC 3.2.1.31), encoded by sagm:BSA_7880.
- beta-D-Glucuronic acid <-> D-Fructuronate in the cytosol. D-glucuronate aldose-ketose-isomerase (EC 5.3.1.12), encoded by sagm:BSA_7910.
- galacturonate <-> D-Tagaturonate in the cytosol. D-Galacturonate aldose-ketose-isomerase (EC 5.3.1.12), encoded by sagm:BSA_7910.
- NADP + beta-D-Xylose <-> D-Xylonolactone + NADPH + H+ in the cytosol. D-xylose:NADP+ 1-oxidoreductase (EC 1.1.1.179), encoded by pta:HPL003_12505 or ppy:PPE_00921.
- L-ribulose-5-phosphate <-> D-Xylulose5-phosphate in the cytosol. L-ribulose-5-phosphate 4-epimerase (EC 5.1.3.4), encoded by sak:SAK_1830.
- 3-Dehydro-L-gulonate + ATP <-> ADP + H+ + 3-keto-L-gulonate-6-phosphate in the cytosol. ATP:3-dehydro-L-gulonate 6-phosphotransferase (EC 2.7.1.53), encoded by sak:SAK_1823.
- 3-keto-L-gulonate-6-phosphate + H+ -> L-Xylulose 5-phosphate + CO2 in the cytosol. 3-dehydro-L-gulonate-6-phosphate carboxy-lyase (EC 4.1.1.85), encoded by sag:SAG1812.
- D-Mannonate -> H2O + 2-keto-3-deoxygluconate in the cytosol. D-mannonate hydro-lyase (EC 4.2.1.8), encoded by san:gbs0675.
- 2-keto-3-deoxygluconate + NAD <-> 2,5-Diketo-3-deoxy-D-gluconate + NADH + H+ in the cytosol. 2-Dehydro-3-deoxy-D-gluconate:NAD+ 5-oxidoreductase (EC 1.1.1.125, 1.1.1.127), encoded by ssif:AL483_12155 or sde:Sde_1283.
- UTP + Glucose-1-phosphate <-> PPi + UDP-glucose in the cytosol. GALU (EC 2.7.7.9), encoded by sag:SAG0406.

Genes: sag:SAG1812, sak:SAK_1831, sagm:BSA_7880, sagm:BSA_7910, pta:HPL003_12505, ppy:PPE_00921, sak:SAK_1830, sak:SAK_1823, ssif:AL483_12155, sde:Sde_1283, san:gbs0675, sag:SAG0406